One subsystem of GCA_000165735.1 (dienerlab/2026_strain_course), a genome-scale metabolic model of an organism or community that the file does not name: 9 reactions and 4 genes.

reaction | equation | compartment | EC | gene rule | PMID
(S)-2-Methyl-3-oxopropanoyl-CoA:pyruvate carboxyltransferase | Pyruvate + D-methylmalonyl-CoA ⇌ Oxaloacetate + Propionyl-CoA | cytosol | 2.1.3.1 | GL538187_1_23 or GL538208_1_771 or GL538209_1_6 | -
(S)-malate hydro-lyase (fumarate-forming) | L-Malate ⇌ H2O + Fumarate | cytosol | 4.2.1.2 | GL538208_1_277 | -
fumarate reductase | Fumarate + Menaquinol 8 → Succinate + Menaquinone 8 | cytosol | 1.3.5.1 | - | -
fumarate reductase complex (i.e. FRD, involved in anaerobic respiration, repressed in aerobic respiration) | Succinate + Ubiquinone-8 → Fumarate + Ubiquinol-8 | cytosol | 1.3.5.1 | - | -
fumarate reductase | Fumarate + 2-Demethylmenaquinol 8 → Succinate + 2-Demethylmenaquinone 8 | cytosol | 1.3.5.1 | - | -
Succinic dehydrogenase | Succinate + Ubiquinone-6 → Fumarate + Ubiquinol-6 | cytosol | 1.3.5.1 | - | -
fumarate reductase | Fumarate + Menaquinol6 → Succinate + Menaquinone6 | cytosol | 1.3.5.1 | - | -
succinate dehydrogenase (menaquinol 7:0 proton) | Fumarate [cytosol] + mql7 [extracellular space] ⇌ Succinate [cytosol] + Menaquinone 7 [extracellular space] | several | 1.3.5.1 | - | -
succinate dehydrogenase (methylmenaquinol 7: 0proton) | Fumarate [cytosol] + methymenaquinol 7 [extracellular space] → Succinate [cytosol] + methylmenaquinone 7 [extracellular space] | several | 1.3.5.1 | - | -

Subsystem: pyruvate fermentation to propanoate I